One subsystem of model (MSBIDynamics/HMPV-Host-VBOF), a genome-scale metabolic model of Homo sapiens: 10 reactions and 9 genes.
The model file names no subsystems; reactions are grouped by the subsystem or pathway that their identifiers have in BiGG, VMH, KEGG or MetaCyc, so a group may be only a fragment of its pathway.

1. Arginase (m), EC 3.5.3.1
   L-Arginine + H2O -> Ornithine + Urea  (mitochondria)
   Genes: ARG2

2. Ornithine carbamoyltransferase, irreversible, EC 2.1.3.3
   Carbamoyl phosphate + Ornithine -> L-Citrulline + H+ + Phosphate  (mitochondria)
   Genes: OTC

3. L-Ornithine:2-oxo-acid aminotransferase, EC 2.6.1.13
   2-Oxoglutarate + Ornithine <-> L-Glutamate 5-semialdehyde + L-Glutamate  (mitochondria)
   Genes: OAT

4. Glutamate 5-kinase (m), EC 2.7.2.11
   ATP + L-Glutamate -> ADP + L-Glutamate 5-phosphate  (mitochondria)
   Genes: ALDH18A1

5. Glutamate-5-semialdehyde dehydrogenase, mitochondria, EC 1.2.1.41
   L-Glutamate 5-phosphate + H+ + Nicotinamide adenine dinucleotide phosphate - reduced -> L-Glutamate 5-semialdehyde + Nicotinamide adenine dinucleotide phosphate + Phosphate  (mitochondria)
   Genes: ALDH18A1

6. Urea transport via diffusion
   Urea [cytosol] <-> Urea [mitochondria]
   Genes: AQP9

7. Glycine amidinotransferase (c), EC 2.1.4.1
   L-Arginine + Glycine <-> Guanidinoacetate + Ornithine  (cytosol)
   Genes: GATM

8. Guanidinoacetate N-methyltransferase (c), EC 2.1.1.2
   S-Adenosyl-L-methionine + Guanidinoacetate <-> S-Adenosyl-L-homocysteine + Creatine cytosol + H+  (cytosol)
   Genes: GAMT or GAMT

9. Sarcosine dehydrogenase (m)
   Flavin adenine dinucleotide oxidized + Sarcosine + 5,6,7,8-Tetrahydrofolate -> Flavin adenine dinucleotide reduced + Glycine + 5,10-Methylenetetrahydrofolate  (mitochondria)
   Genes: SARDH

10. Spermine synthase, EC 2.5.1.22, 2.5.1.16
   S-Adenosylmethioninamine + Spermidine -> 5-Methylthioadenosine + H+ + Spermine  (cytosol)
   Genes: SMS

Subsystem: Urea cycle/amino group metabolism